L-homocysteine biosynthesis in an organism or community that the file does not name
Subsystem of TRUNC_070 (petemeng/metagenomics-best-practices), a genome-scale metabolic model of an organism or community that the file does not name. It holds 3 reactions and 3 genes.

1. O-acetyl-L-homoserine:methanethiol 3-amino-3-carboxypropyltransferase (rxn00453_c0), EC 2.5.1.49
   MTTL + O-Acetyl-L-homoserine -> H+ + L-Methionine + Acetate  (cytosol)
   Genes: TRUNC_070__k141_12914_21 or TRUNC_070__k141_21507_10

2. O-acetyl-L-homoserine:hydrogen sulfide S-(3-amino-3-carboxypropyl)transferase (rxn00952_c0), EC 2.5.1.49
   O-Acetyl-L-homoserine + H2S -> Homocysteine + Acetate  (cytosol)
   Genes: TRUNC_070__k141_12914_21 or TRUNC_070__k141_21507_10

3. O3-acetyl-L-serine:thiosulfate 2-amino-2-carboxyethyltransferase (reducing, L-cysteine-forming) (rxn05733_c0), EC 2.5.1.49
   O-Acetyl-L-serine + H2S2O3 + trdrd -> H+ + Acetate + L-Cysteine + Sulfite + trdox  (cytosol)
   Genes: TRUNC_070__k141_12914_21 or TRUNC_070__k141_21507_10 or TRUNC_070__k141_50134_80